Pyruvate metabolism in Haemophilus pittmaniae (metagenomic species pangenome msp_1476)
Subsystem of Gut microbiome atlas model msp_1476, a genome-scale metabolic model of Haemophilus pittmaniae (metagenomic species pangenome msp_1476). It holds 8 reactions.
The model file names no subsystems; reactions are grouped by the subsystem or pathway that their identifiers have in BiGG, VMH, KEGG or MetaCyc, so a group may be only a fragment of its pathway.

1. (S)-Malate:NADP+ oxidoreductase(oxaloacetate-decarboxylating), EC 1.1.1.38, 1.1.1.39, 1.1.1.40, 4.1.1.3
   NAD + L-Malate <-> NADH + CO2 + Pyruvate  (cytosol)

2. (S)-Malate:NADP+ oxidoreductase(oxaloacetate-decarboxylating), EC 1.1.1.38, 1.1.1.39, 1.1.1.40, 4.1.1.3
   NADP + L-Malate <-> NADPH + CO2 + Pyruvate  (cytosol)

3. (R)-Lactate:NAD+ oxidoreductase, EC 1.1.1.28
   NADH + Pyruvate + H+ -> NAD + D-Lactate  (cytosol)

4. Acetyl phosphate phosphohydrolase, EC 3.6.1.7
   H2O + Acetylphosphate -> Phosphate + Acetate + 2 H+  (cytosol)

5. Orthophosphate:oxaloacetate carboxyl-lyase (phosphorylating), EC 4.1.1.31
   H2O + CO2 + Phosphoenolpyruvate -> Phosphate + Oxaloacetate + 2 H+  (cytosol)

6. S-(2-Hydroxyacyl)glutathione hydrolase, EC 3.1.2.6
   H2O + (R)-S-Lactoylglutathione -> GSH + H+ + D-Lactate  (cytosol)

7. NTP:pyruvate O2-phosphotransferase, EC 2.7.1.40
   Phosphoenolpyruvate + NDP -> Pyruvate + NTP  (cytosol)

8. (R)-S-Lactoylglutathione methylglyoxal-lyase (isomerizing), EC 4.4.1.5
   (R)-S-Lactoylglutathione -> GSH + 2-Oxopropanal  (cytosol)